One subsystem of 119856.8 (emmamglass/PATHGENN), a genome-scale metabolic model of Francisella tularensis subsp. tularensis: 17 reactions and 17 genes.
The model file names no subsystems; reactions are grouped by the subsystem or pathway that their identifiers have in BiGG, VMH, KEGG or MetaCyc, so a group may be only a fragment of its pathway.
Identifiers like ftd:AS84_1848 are KEGG genes, often of other species, which seem to stand in for this genome's matching genes.

1. L-Aspartate Oxidase, EC 1.4.3.16
   L-Aspartate + O2 → H2O2 + Iminoaspartate  (cytosol)
   Genes: ftd:AS84_1848

2. Quinolinate Synthase, EC 2.5.1.72
   Glycerone-phosphate + Iminoaspartate → 2 H2O + Phosphate + H+ + Quinolinate  (cytosol)
   Genes: ftn:FTN_0692

3. Rxnbwi-19.X, EC 2.7.1.23
   ATP + NAD ⇌ NADP + ADP + H+  (cytosol)
   Genes: ftd:AS84_1110

4. NAD diphosphatase, EC 3.6.1.22, 3.6.1.9
   H2O + NAD → AMP + 2 H+ + Nicotinamide ribonucleotide  (cytosol)
   Genes: sper:EW093_10120 or mpa:MAP_3299c

5. Atp:Nicotinamide-Nucleotide Adenylyltransferase, Nucleus, EC 2.7.7.1, 2.7.7.18
   ATP + Nicotinamide ribonucleotide ⇌ NAD + PPi  (cytosol)
   Genes: ftd:AS84_203 or gdj:Gdia_1083

6. Nicotinamide-D-ribonucleotide amidohydrolase, EC 3.5.1.42
   H2O + Nicotinamide ribonucleotide ⇌ NH3 + Nicotinate ribonucleotide  (cytosol)
   Genes: fpt:BZ13_487

7. Atp:Nicotinamide-Nucleotide Adenylyltransferase, Nucleus, EC 2.7.7.1, 2.7.7.18
   ATP + Nicotinate ribonucleotide → PPi + Deamido-NAD  (cytosol)
   Genes: ftd:AS84_203 or gdj:Gdia_1083

8. Nad(+) Synthetase, EC 6.3.1.5, 6.3.5.1
   Deamido-NAD + ATP + NH3 → NAD + PPi + AMP + 2 H+  (cytosol)
   Genes: ftd:AS84_1235

9. Nad(+) Synthase (Glutamine-Hydrolysing), EC 6.3.5.1
   H2O + ATP + L-Glutamine + Deamido-NAD → NAD + PPi + AMP + L-Glutamate + 2 H+  (cytosol)
   Genes: lhk:LHK_01269

10. Deamino-NAD+ nucleotidohydrolase, EC 3.6.1.22, 3.6.1.9
   H2O + Deamido-NAD ⇌ AMP + 2 H+ + Nicotinate ribonucleotide  (cytosol)
   Genes: sper:EW093_10120 or mpa:MAP_3299c

11. Nicotinate Phosphoribosyltransferase, EC 2.4.2.11
   PPi + Nicotinate ribonucleotide ⇌ PRPP + Niacin  (cytosol)
   Genes: aaxa:NCTC10138_01451

12. Nicotinamide-D-Ribonucleotide:Diphosphate Phospho-Alpha-D-Ribosyltransferase, EC 2.4.2.12
   Nicotinamide + PRPP → Nicotinamide ribonucleotide + PPi  (cytosol)
   Genes: ftn:FTN_1443

13. Nicotinamidase, EC 3.5.1.19, 3.5.1.4
   H2O + Nicotinamide ⇌ Niacin + NH3  (cytosol)
   Genes: pet:PEIBARAKI_6583 or saf:SULAZ_0696

14. Nicotinate D-ribonucleoside:orthophosphate ribosyltransferase, EC 2.4.2.1
   Nicotinate D-ribonucleoside + Phosphate ⇌ H+ + Niacin + Ribose 1-phosphate  (cytosol)
   Genes: ftn:FTN_0669

15. N-Ribosylnicotinamide:orthophosphate ribosyltransferase, EC 2.4.2.1
   N-Ribosylnicotinamide + Phosphate ⇌ H+ + Nicotinamide + Ribose 1-phosphate  (cytosol)
   Genes: ftn:FTN_0669

16. Nad(P)(+) Transhydrogenase (B-Specific), EC 1.6.1.1, 1.6.1.2, 1.6.1.3
   NAD + NADPH ⇌ NADH + NADP  (cytosol)
   Genes: ftw:FTW_1044

17. 6-hydroxynicotinate 3-monooxygenase, EC 1.14.13.114
   6-Hydroxynicotinate + NADH + O2 + 2 H+ → 2,5-Dihydroxypyridine + H2O + NAD + CO2  (cytosol)
   Genes: ftl:FTL_0901

Genes: ftd:AS84_1848, ftd:AS84_1235, ftd:AS84_1110, lhk:LHK_01269, ftn:FTN_1443, pet:PEIBARAKI_6583, saf:SULAZ_0696, ftd:AS84_203, gdj:Gdia_1083, sper:EW093_10120, mpa:MAP_3299c, ftw:FTW_1044, aaxa:NCTC10138_01451, fpt:BZ13_487, ftn:FTN_0692, ftl:FTL_0901, ftn:FTN_0669

Subsystem: Nicotinate and nicotinamide metabolism